Glycine, serine and threonine metabolism in Rhodopseudomonas palustris (strain BisA53)
Subsystem of Path2Models BMID000000140246, a genome-scale metabolic model of Rhodopseudomonas palustris (strain BisA53). It holds 39 reactions and 61 genes.
The model assigns no subsystems; reactions are grouped by the KEGG pathway of their KEGG reaction, so a group may be only a fragment of its pathway. Arrows are two-way because the pipeline did not curate directions.

1. ATP:L-aspartate 4-phosphotransferase (MNXR861_i), EC 2.7.2.4
   ATP + L-aspartate(1-) <-> 4-phosphonato-L-aspartic acid(2-) + ADP  (intracellular)
   Genes: RPE_0158 or MetaCyc_GHR9_3930_MONOMER or MetaCyc_GHR9_3931_MONOMER or MetaCyc_GHR9_161_MONOMER
   KEGG R00480

2. L-Aspartate-4-semialdehyde:NADP+ oxidoreductase (phosphorylating) (MNXR832_i), EC 1.2.1.11
   H(+) + 4-phosphonato-L-aspartic acid(2-) + NADPH <-> L-aspartate 4-semialdehyde + NADP(+) + phosphate  (intracellular)
   Genes: RPE_0484 or MetaCyc_GHR9_489_MONOMER
   KEGG R02291

3. L-Homoserine:NAD+ oxidoreductase (MNXR3044_i), EC 1.1.1.3
   H(+) + NADH(2-) + L-aspartate 4-semialdehyde <-> L-homoserine zwitterion + NAD(+)  (intracellular)
   Genes: RPE_2937
   KEGG R01773

4. ATP:L-homoserine O-phosphotransferase (MNXR3047_i), EC 2.7.1.39
   H(+) + O-phosphonato-L-homoserine(2-) + ADP <-> ATP + L-homoserine zwitterion  (intracellular)
   Genes: RPE_4129 or MetaCyc_GHR9_4169_MONOMER
   KEGG R01771

5. L-homoserine:NADP+ oxidoreductase (MNXR3045_i), EC 1.1.1.3
   H(+) + L-aspartate 4-semialdehyde + NADPH <-> L-homoserine zwitterion + NADP(+)  (intracellular)
   Genes: RPE_2937 or MetaCyc_GHR9_2970_MONOMER
   KEGG R01775

6. D-Glycerate:NADP+ 2-oxidoreductase (MNXR3016_i), EC 1.1.1.79, 1.1.1.81, 1.1.1.92
   H(+) + 3-hydroxypyruvate + NADPH <-> D-glycerate + NADP(+)  (intracellular)
   Genes: RPE_3720 or RPE_0244 or MetaCyc_GHR9_3759_MONOMER
   KEGG R01392

7. D-Glycerate:NAD+ 2-oxidoreductase (MNXR2769_i), EC 1.1.1.26, 1.1.1.29, 1.1.1.79, 1.1.1.81
   H(+) + NADH(2-) + 3-hydroxypyruvate <-> D-glycerate + NAD(+)  (intracellular)
   Genes: RPE_3720 or RPE_0244
   KEGG R01388

8. ATP:(R)-glycerate 2-phosphotransferase (MNXR2757_i), EC 2.7.1.165, 2.7.1.31
   H(+) + 2-phospho-D-glycerate + ADP <-> D-glycerate + ATP  (intracellular)
   Genes: MetaCyc_GHR9_3759_MONOMER
   KEGG R08572

9. 3-Phospho-D-glycerate:NAD+ 2-oxidoreductase (MNXR4184_i), EC 1.1.1.95
   H(+) + NADH(2-) + 3-phospho-hydroxypyruvate <-> 3-phospho-D-glycerate + NAD(+)  (intracellular)
   Genes: RPE_4160 or MetaCyc_GHR9_4200_MONOMER
   KEGG R01513

10. 2-Phospho-D-glycerate 2,3-phosphomutase (MNXR4195_i), EC 5.4.2.1, 5.4.2.4
   3-phospho-D-glycerate <-> 2-phospho-D-glycerate  (intracellular)
   Genes: RPE_0342 or RPE_4590 or MetaCyc_GHR9_3651_MONOMER or MetaCyc_GHR9_3885_MONOMER or MetaCyc_GHR9_4639_MONOMER or MetaCyc_GHR9_345_MONOMER
   KEGG R01518

11. dihydrolipoylprotein:NAD+ oxidoreductase (MNXR2572_i), EC 1.8.1.4
   H(+) + NADH(2-) + lipoylprotein <-> dihydrolipoylprotein + NAD(+)  (intracellular)
   Genes: RPE_0290 or RPE_2618
   KEGG R03815

12. S-aminomethyldihydrolipoylprotein:(6S)-tetrahydrofolate aminomethyltransferase (ammonia-forming) (MNXR55550_i), EC 2.1.2.10
   NH4(+) + dihydrolipoylprotein + (6R)-5,10-methylenetetrahydrofolate <-> (6S)-5,6,7,8-tetrahydrofolate + S(8)-aminomethyldihydrolipoylprotein  (intracellular)
   Genes: RPE_1597 or RPE_2808
   KEGG R04125

13. glycine:lipoylprotein oxidoreductase (decarboxylating and acceptor-aminomethylating) (MNXR55549_i), EC 1.4.4.2
   CO(2) + S(8)-aminomethyldihydrolipoylprotein <-> glycine + lipoylprotein  (intracellular)
   Genes: RPE_1595
   KEGG R03425

14. L-Serine:glyoxylate aminotransferase (MNXR5465_i), EC 2.6.1.45
   L-serine + glyoxylate <-> glycine + 3-hydroxypyruvate  (intracellular)
   Genes: RPE_0897 or RPE_2808 or MetaCyc_GHR9_912_MONOMER
   KEGG R00588

15. L-Allothreonine acetaldehyde-lyase (MNXR5056_i), EC 4.1.2.48, 4.1.2.49, 4.1.2.5
   glycine + acetaldehyde <-> L-allothreonine zwitterion  (intracellular)
   Genes: RPE_1630
   KEGG R06171

16. 5,10-Methylenetetrahydrofolate:glycine hydroxymethyltransferase (MNXR2619_i), EC 2.1.2.1
   (6R)-5,10-methylenetetrahydrofolate + H2O + glycine <-> L-serine + (6S)-5,6,7,8-tetrahydrofolate  (intracellular)
   Genes: RPE_2808 or RPE_1597 or MetaCyc_GHR9_1647_MONOMER or MetaCyc_GHR9_3211_MONOMER or MetaCyc_GHR9_2838_MONOMER
   KEGG R00945

17. L-Serine:pyruvate aminotransferase (MNXR4896_i), EC 2.6.1.51
   pyruvate + L-serine <-> L-alanine zwitterion + 3-hydroxypyruvate  (intracellular)
   Genes: RPE_0897
   KEGG R00585

18. O-phospho-L-serine phosphohydrolase (MNXR4486_i), EC 3.1.3.2, 3.1.3.26, 3.1.3.3, 3.1.3.8
   H2O + O-phospho-L-serine <-> L-serine + phosphate  (intracellular)
   Genes: RPE_2185 or MetaCyc_GHR9_2204_MONOMER
   KEGG R00582

19. L-serine ammonia-lyase (MNXR4812_i), EC 4.2.1.13, 4.3.1.15, 4.3.1.17, 4.3.1.19
   NH4(+) + pyruvate <-> L-serine  (intracellular)
   Genes: RPE_1467 or RPE_2188
   KEGG R00220

20. CDP-diacylglycerol:L-serine 3-phosphatidyltransferase (MNXR58187_i), EC 2.7.8.8
   H(+) + CMP + 3-sn-phosphatidyl-L-serine <-> a CDP-diacylglycerol + L-serine  (intracellular)
   Genes: RPE_2009 or MetaCyc_GHR9_2026_MONOMER
   KEGG R01800

21. L-serine hydro-lyase [adding 1-C-(indol-3-yl)glycerol 3-phosphate; L-tryptophan and glyceraldehyde-3-phosphate-forming] (MNXR5139_i), EC 4.2.1.20
   H2O + D-glyceraldehyde 3-phosphate + L-tryptophan zwitterion <-> L-serine + (1S,2R)-1-C-(indol-3-yl)glycerol 3-phosphate(2-)  (intracellular)
   Genes: RPE_0454 or RPE_0455 or RPE_0770 or MetaCyc_GHR9_459_MONOMER or MetaCyc_GHR9_460_MONOMER or MetaCyc_GHR9_779_MONOMER
   KEGG R02722

22. L-serine hydro-lyase (adding homocysteine; L-cystathionine-forming) (MNXR1363_i), EC 4.2.1.22
   H2O + L-cystathionine dizwitterion <-> homocysteine zwitterion + L-serine  (intracellular)
   Genes: MetaCyc_GHR9_2761_MONOMER or MetaCyc_GHR9_2803_MONOMER or MetaCyc_GHR9_3660_MONOMER
   KEGG R01290

23. Trimethylaminoacetate:L-homosysteine S-methyltransferase (MNXR949_i), EC 2.1.1.5
   homocysteine zwitterion + betaine <-> N,N-dimethylglycine zwitterion + L-methionine zwitterion  (intracellular)
   Genes: RPE_2301 or RPE_3169 or RPE_3773 or RPE_4209
   KEGG R02821

24. L-threonine acetaldehyde-lyase (glycine-forming) (MNXR5055_i), EC 4.1.2.48, 4.1.2.5
   glycine + acetaldehyde <-> L-threonine zwitterion  (intracellular)
   Genes: RPE_1630 or MetaCyc_GHR9_1647_MONOMER
   KEGG R00751

25. L-threonine ammonia-lyase (2-oxobutanoate-forming) (MNXR5058_i), EC 4.3.1.19
   NH4(+) + 2-oxobutanoate <-> L-threonine zwitterion  (intracellular)
   Genes: RPE_1467 or RPE_2188 or MetaCyc_GHR9_2207_MONOMER
   KEGG R00996

26. O-phospho-L-homoserine phosphate-lyase (adding water;L-threonine-forming) (MNXR5064_i), EC 4.2.3.1, 4.2.99.2
   O-phosphonato-L-homoserine(2-) + H2O <-> L-threonine zwitterion + phosphate  (intracellular)
   Genes: RPE_4759 or MetaCyc_GHR9_4809_MONOMER
   KEGG R01466

27. L-threonine:NAD+ oxidoreductase (MNXR5057_i), EC 1.1.1.103
   2 H(+) + NADH(2-) + L-2-amino-3-oxobutanoate <-> L-threonine zwitterion + NAD(+)  (intracellular)
   KEGG R01465

28. R08557 (MNXR1151_i), EC 1.1.1.-, 1.1.1.1, 1.1.99.1
   H(+) + NADH(2-) + betaine aldehyde <-> NAD(+) + choline  (intracellular)
   Genes: RPE_2605
   KEGG R08557

29. choline:acceptor 1-oxidoreductase (MNXR56289_i), EC 1.1.99.1
   choline + an oxidized electron acceptor <-> AH2 + betaine aldehyde  (intracellular)
   Genes: RPE_2605
   KEGG R01025

30. R08558 (MNXR18214_i), EC 1.1.1.-, 1.1.1.1
   H(+) + betaine aldehyde + NADPH <-> NADP(+) + choline  (intracellular)
   Genes: RPE_2605
   KEGG R08558

31. succinyl-CoA:glycine C-succinyltransferase (decarboxylating) (MNXR628_i), EC 2.3.1.37
   H(+) + glycine + succinyl-CoA(5-) <-> CoA + CO(2) + 5-aminolevulinate  (intracellular)
   Genes: RPE_1359 or RPE_4787
   KEGG R00830

32. Glycine:2-oxoglutarate aminotransferase (MNXR33777_i), EC 2.6.1.4, 2.6.1.44
   2-oxoglutarate + glycine <-> glyoxylate + L-glutamate  (intracellular)
   Genes: RPE_0897
   KEGG R00372

33. 3-Phosphoserine:2-oxoglutarate aminotransferase (MNXR32268_i), EC 2.6.1.52
   2-oxoglutarate + O-phospho-L-serine <-> 3-phospho-hydroxypyruvate + L-glutamate  (intracellular)
   Genes: RPE_4161 or MetaCyc_GHR9_4201_MONOMER
   KEGG R04173

34. Glycine:ferricytochrome-c oxidoreductase (deaminating) (MNXR14580_i), EC 1.4.2.1
   H2O + 2 ferricytochrome c + glycine <-> 2 H(+) + NH4(+) + 2 ferrocytochrome c + glyoxylate  (intracellular)
   Genes: RPE_0897
   KEGG R00364

35. glycine:oxygen oxidoreductase (deaminating) (MNXR2774_i), EC 1.4.3.19, 1.4.3.3
   H2O + glycine + dioxygen <-> NH4(+) + hydrogen peroxide + glyoxylate  (intracellular)
   Genes: RPE_0897 or MetaCyc_GHR9_2090_MONOMER
   KEGG R00366

36. aminoacetone:oxygen oxidoreductase(deaminating) (MNXR314_i), EC 1.4.3.21, 1.4.3.4
   NH4(+) + hydrogen peroxide + methylglyoxal <-> ammonioacetone + H2O + dioxygen  (intracellular)
   Genes: RPE_0041
   KEGG R02529

37. sarcosine:oxygen oxidoreductase (demethylating) (MNXR4772_i), EC 1.5.3.1
   H2O + sarcosine + dioxygen <-> hydrogen peroxide + glycine + formaldehyde  (intracellular)
   KEGG R00610

38. L-cystathionine cysteine-lyase (deaminating; 2-oxobutanoate-forming) (MNXR1358_i), EC 4.4.1.1
   H2O + L-cystathionine dizwitterion <-> NH4(+) + 2-oxobutanoate + L-cysteine zwitterion  (intracellular)
   Genes: MetaCyc_GHR9_3660_MONOMER
   KEGG R01001

39. Creatine amidinohydrolase (MNXR7024_i), EC 3.5.3.3
   H2O + creatine zwitterion <-> urea + sarcosine  (intracellular)
   KEGG R01566

Genes: RPE_0342, RPE_4590, MetaCyc_GHR9_3651_MONOMER, MetaCyc_GHR9_3885_MONOMER, MetaCyc_GHR9_4639_MONOMER, MetaCyc_GHR9_345_MONOMER, RPE_2605, RPE_0897, RPE_2808, MetaCyc_GHR9_912_MONOMER, RPE_4160, MetaCyc_GHR9_4200_MONOMER, RPE_1630, RPE_0158, MetaCyc_GHR9_3930_MONOMER, MetaCyc_GHR9_3931_MONOMER, MetaCyc_GHR9_161_MONOMER, RPE_4161, MetaCyc_GHR9_4201_MONOMER, RPE_2185, MetaCyc_GHR9_2204_MONOMER, RPE_1597, MetaCyc_GHR9_1647_MONOMER, MetaCyc_GHR9_3211_MONOMER, MetaCyc_GHR9_2838_MONOMER, RPE_1467, RPE_2188, MetaCyc_GHR9_2207_MONOMER, RPE_4759, MetaCyc_GHR9_4809_MONOMER, RPE_0484, MetaCyc_GHR9_489_MONOMER, RPE_4129, MetaCyc_GHR9_4169_MONOMER, RPE_1595, RPE_1359, RPE_4787, RPE_2937, MetaCyc_GHR9_2970_MONOMER, RPE_0041, RPE_3720, RPE_0244, MetaCyc_GHR9_3759_MONOMER, RPE_0290, RPE_2618, RPE_2009, MetaCyc_GHR9_2026_MONOMER, RPE_0454, RPE_0455, RPE_0770, MetaCyc_GHR9_459_MONOMER, MetaCyc_GHR9_460_MONOMER, MetaCyc_GHR9_779_MONOMER, RPE_2301, RPE_3169, RPE_3773, RPE_4209, MetaCyc_GHR9_2090_MONOMER, MetaCyc_GHR9_3660_MONOMER, MetaCyc_GHR9_2761_MONOMER, MetaCyc_GHR9_2803_MONOMER